D-Arginine and D-ornithine metabolism in Taylorella equigenitalis ATCC 35865
Subsystem of Path2Models BMID000000142776, a genome-scale metabolic model of Taylorella equigenitalis ATCC 35865. It holds 3 reactions and 1 gene.
The model assigns no subsystems; reactions are grouped by the KEGG pathway of their KEGG reaction, so a group may be only a fragment of its pathway. Arrows are two-way because the pipeline did not curate directions.

1. D-Arginine:2-oxoglutarate aminotransferase (MNXR15203_i), EC 2.6.1.21
   D-argininium(1+) + a 2-oxocarboxylate ⇌ 5-guanidino-2-oxopentanoate + a D-amino acid  (intracellular)
   Genes: KUI_0058

2. D-Ornithine:2-oxoglutarate aminotransferase (MNXR15056_i), EC 2.6.1.21
   D-ornithinium(1+) + a 2-oxocarboxylate ⇌ 5-amino-2-oxopentanoic acid zwitterion + a D-amino acid  (intracellular)
   Genes: KUI_0058

3. D-Ornithine:oxygen oxidoreductase (deaminating) (MNXR1771_i), EC 1.4.3.3
   NH4(+) + 5-amino-2-oxopentanoic acid zwitterion + hydrogen peroxide ⇌ D-ornithinium(1+) + H2O + dioxygen  (intracellular)
   Genes: KUI_0058